blankName (saracardoso/Metabolic_Models): Pyruvate metabolism
Organism: Homo sapiens
33 reactions and 47 genes.

reaction | equation | compartment | EC | gene rule | PMID
MAR01568 | acetaldehyde + H2O + NAD+ -> acetate + 2 H+ + NADH | cytosol | 1.2.1.4, 1.2.1.5 | ALDH3B1 or ALDH3A1 or ALDH3B2 or ALDH1A3 | 11790142, 2060039, 2549038, 4387261, 8155713, 8328987 Closed in the default model.
MAR04087 | malate + NAD+ -> CO2 + NADH + pyruvate | mitochondria | 1.1.1.38, 1.1.1.39 | ME2 or ME3 | 15989682, 16171388, 4407365, 4778267, 7757881, 8106447
MAR04143 | ATP + HCO3- + pyruvate -> ADP + H+ + OAA + Pi | mitochondria | 6.4.1.1 | PC | 12437512, 7918683 Closed in the default model.
MAR04103 | GTP + OAA -> CO2 + GDP + PEP | mitochondria | 4.1.1.32 | PCK2 | 11851336, 14505680, 728402, 8325643, 8645161
MAR04280 | H+ + NADH + pyruvate -> L-lactate + NAD+ | mitochondria | 1.1.1.27 | LDHB or LDHA or UEVLD or LDHC or LDHAL6A or LDHAL6B | 12042361, 17045662, 7449128, 9927705, 18253497 Closed in the default model.
MAR04089 | malate + NADP+ -> CO2 + NADPH + pyruvate | cytosol | 1.1.1.38, 1.1.1.40 | RWDD2A or ME1 | 15989682, 16171388, 1935931, 4407365, 4778267, 7757881, 8106447 Closed in the default model.
MAR08512 | D-lactate + NAD+ <-> H+ + NADH + pyruvate | cytosol | 1.1.2.4 | LDHD | -
MAR04091 | malate + NADP+ -> CO2 + NADPH + pyruvate | mitochondria | 1.1.1.38, 1.1.1.40 | ME2 or ME3 | 15989682, 16171388, 1935931, 4407365, 4778267, 7757881, 8106447
MAR04093 | acetyl-CoA + H2O -> acetate + CoA + H+ | cytosol | 3.1.2.1 | ACOT12 | 11322891, 12545200, 16951743, 34392, 6151837, 7696329 Closed in the default model.
MAR04095 | acetyl-CoA + H2O -> acetate + CoA + H+ | mitochondria | 3.1.2.1 | ACOT12 | 11322891, 12545200, 16951743, 34392, 6151837, 7696329 Closed in the default model.
MAR04101 | GTP + OAA -> CO2 + GDP + PEP | cytosol | 4.1.1.32 | PCK1 | 11851336, 14505680, 728402, 8325643, 8645161 Closed in the default model.
MAR04193 | CDP + H+ + PEP -> CTP + pyruvate | cytosol | 2.7.1.40 | PKM or PKLR | 1009117, 7154942
MAR08498 | acetone + H+ + NADPH + O2 -> H2O + hydroxyacetone + NADP+ | cytosol | - | CYP2E1 | - Closed in the default model.
MAR08499 | H+ + hydroxyacetone + NADPH + O2 -> 2 H2O + methylglyoxal + NADP+ | cytosol | - | CYP2E1 | - Closed in the default model.
MAR03853 | GSH + methylglyoxal -> (R)-S-lactoylglutathione | cytosol | 4.4.1.5 | GLO1 or GLOD4 | -
MAR03857 | (R)-S-lactoylglutathione + H2O -> D-lactate + GSH + H+ | cytosol | 3.1.2.6 | HAGH or HAGHL | - Closed in the default model.
MAR03859 | D-lactate [cytosol] + 2 ferricytochrome C [mitochondria] -> 2 ferrocytochrome C [mitochondria] + 2 H+ [cytosol] + pyruvate [cytosol] | several | 1.1.2.4 | LDHD or CYB5D1 | - Closed in the default model.
MAR08502 | (R)-S-lactoylglutathione + H+ + NADH <-> D-lactaldehyde + GSH + NAD+ | cytosol | 1.1.1.1 | ADHFE1 or ADH6 or ADH1A or ADH7 or ADH1B or ADH5 or ADH4 or ADH1C | -
MAR08504 | D-lactaldehyde + H2O + NAD+ -> D-lactate + 2 H+ + NADH | cytosol | 1.2.1.3 | ALDH3A2 or ALDH2 or ALDH1B1 or ALDH9A1 or ALDH7A1 | - Closed in the default model.
MAR08509 | D-lactaldehyde + H+ + NADPH -> NADP+ + propane-1,2-diol | cytosol | 1.1.1.21, 1.1.1.2 | AKR7A2 or AKR1B1 or AKR1A1 | -
MAR08507 | NAD+ + propane-1,2-diol -> D-lactaldehyde + H+ + NADH | cytosol | - | ADHFE1 or ADH6 or PTGR3 or ADH1A or ADH7 or ADH1B or ADH5 or ADH4 or ADH1C | - Closed in the default model.
MAR08508 | NAD+ + propane-1,2-diol -> H+ + lactaldehyde + NADH | cytosol | - | ADHFE1 or ADH6 or PTGR3 or ADH1A or ADH7 or ADH1B or ADH5 or ADH4 or ADH1C | - Closed in the default model.
MAR03855 | H+ + lactaldehyde + NADPH -> NADP+ + propane-1,2-diol | cytosol | 1.1.1.21 | AKR1B1 or AKR1B10 | - Closed in the default model.
MAR08503 | H2O + lactaldehyde + NAD+ -> 2 H+ + L-lactate + NADH | cytosol | 1.2.1.4, 1.2.1.5 | ALDH3B1 or ALDH3A2 or ALDH3A1 or ALDH3B2 or ALDH9A1 or ALDH7A1 or ALDH1A3 | - Closed in the default model.
MAR08514 | 2 ferricytochrome C [mitochondria] + L-lactate [cytosol] -> 2 ferrocytochrome C [mitochondria] + 2 H+ [cytosol] + pyruvate [cytosol] | several | 1.1.2.4 | LDHD or CYB5D1 | - Closed in the default model.
MAR03854 | H+ + methylglyoxal + NADH -> lactaldehyde + NAD+ | cytosol | 1.1.1.21 | AKR1B1 or AKR1B10 | - Closed in the default model.
MAR08497 | H+ + methylglyoxal + NADPH -> hydroxyacetone + NADP+ | cytosol | 1.1.1.21, 1.1.1.2 | AKR7A2 or AKR1B1 or AKR1A1 | -
MAR08500 | H+ + hydroxyacetone + NADPH -> NADP+ + propane-1,2-diol | cytosol | 1.1.1.21, 1.1.1.2 | AKR7A2 or AKR1B1 or AKR1A1 | -
MAR08501 | H+ + methylglyoxal + NADPH -> D-lactaldehyde + NADP+ | cytosol | 1.1.1.79, 1.1.1.81 | GRHPR | -
MAR08506 | H2O + lactaldehyde + NAD+ -> 2 H+ + L-lactate + NADH | mitochondria | 1.2.1.3 | ALDH3A2 or ALDH2 or ALDH1B1 or ALDH9A1 or ALDH7A1 | - Closed in the default model.
MAR08511 | (R)-S-lactoylglutathione + H2O -> D-lactate + GSH + H+ | mitochondria | 3.1.2.6 | HAGH or HAGHL | - Closed in the default model.
MAR08516 | DHAP -> methylglyoxal + Pi | cytosol | - | AUH | -
MAR08517 | GAP -> methylglyoxal + Pi | cytosol | 4.2.3.3 | - | - Closed in the default model.

Genes: ALDH3B1, ALDH3A1, ALDH3B2, ALDH1A3, GLO1, GLOD4, AKR1B1, AKR1B10, HAGH, HAGHL, LDHD, CYB5D1, ME2, ME3, RWDD2A, ME1, ACOT12, PCK1, PCK2, PC, PKM, PKLR, AKR7A2, AKR1A1, CYP2E1, GRHPR, ADHFE1, ADH6, ADH1A, ADH7, ADH1B, ADH5, ADH4, ADH1C, ALDH3A2, ALDH9A1, ALDH7A1, ALDH2, ALDH1B1, PTGR3, AUH, LDHB, LDHA, UEVLD, LDHC, LDHAL6A, LDHAL6B